Valine, leucine and isoleucine degradation in an organism or community that the file does not name
Subsystem of YH_bin_27_pep (JianfengLiu1/Biohydrogen_GEMs_iMeta), a genome-scale metabolic model of an organism or community that the file does not name. It holds 3 reactions and 2 genes.
The model file names no subsystems; reactions are grouped by the subsystem or pathway that their identifiers have in BiGG, VMH, KEGG or MetaCyc, so a group may be only a fragment of its pathway.

1. 2-oxoisovalerate dehydrogenase (acylating; 4-methyl-2-oxopentaoate) (OIVD1r), EC 1.2.1.25
   4-Methyl-2-oxopentanoate + CoA + NAD+ ⇌ CO2 + Isovaleryl-CoA + NADH  (cytosol)
   Genes: YH_bin_27_GM001092 or YH_bin_27_GM001239

2. 2-oxoisovalerate dehydrogenase (acylating; 3-methyl-2-oxobutanoate) (OIVD2), EC 1.2.1.25
   3-Methyl-2-oxobutanoate + CoA + NAD+ → CO2 + Isobutyryl-CoA + NADH  (cytosol)
   Genes: YH_bin_27_GM001092 or YH_bin_27_GM001239

3. R02661 (FADE233)
   FAD + Isobutyryl-CoA ⇌ 2-Methylprop-2-enoyl-CoA + FADH2  (cytosol)

Genes: YH_bin_27_GM001092, YH_bin_27_GM001239